Alanine and aspartate metabolism in Pseudomonas fluorescens R124
Subsystem of AGORA2 Pseudomonas fluorescens R124, a genome-scale metabolic model of Pseudomonas fluorescens R124, version 2.01. It holds 10 reactions and 24 genes.
Reactions are grouped by the subsystem they have in other AGORA2 strains.

1. Alanine Racemase, EC 5.1.1.1
   L-alanine <-> D-alanine  (cytoplasm)
   Genes: 743713.3.5312.peg

2. D-alanine--D-alanine ligase (EC 6.3.2.4)
   2 D-alanine + ATP -> ADP + D-Alanyl-D-alanine + H+ + phosphate  (cytoplasm)

3. D-Amino acid dehydrogenase, EC 1.4.99.1
   D-alanine + FAD + H2O -> FADH2 + Ammonium + Pyruvate  (cytoplasm)
   Genes: I1A_RS26805

4. ala-L[c]:3-oxopropanoate aminotransferase, EC 2.6.1.18
   2-methyl-3-oxopropanoate + L-alanine <-> (S)-3-aminoisobutyric acid + Pyruvate  (cytoplasm)
   Genes: I1A_RS26210 or I1A_RS13755 or I1A_RS03385

5. Argininosuccinate Lyase, EC 4.3.2.1
   N(omega)-(L-Arginino)succinate <-> L-arginine + Fumarate  (cytoplasm)
   Genes: 743713.3.2083_25.peg or 743713.3.5277_26.peg

6. Argininosuccinate Synthase, EC 6.3.4.5
   L-aspartate + ATP + L-citrulline -> AMP + N(omega)-(L-Arginino)succinate + H+ + Diphosphate  (cytoplasm)
   Genes: 743713.3.4283_23.peg

7. Asparagine Synthase (Glutamine-Hydrolysing), EC 6.3.5.4
   L-aspartate + ATP + L-glutamine + H2O -> AMP + L-asparagine + L-glutamate + H+ + Diphosphate  (cytoplasm)
   Genes: 743713.3.3861_11.peg

8. L-Asparagine Amidohydrolase / Cyanoamino Acid Metabolism / Nitrogen Metabolism Ec:3.5.1.1 Ec:3.5.1.38
   L-asparagine + H2O -> L-aspartate + Ammonium  (cytoplasm)
   Genes: 743713.3.3534_15.peg or 743713.3.5416_15.peg

9. L-aspartase, EC 4.3.1.1
   L-aspartate -> Fumarate + Ammonium  (cytoplasm)
   Genes: I1A_RS27330

10. Aspartate Transaminase, EC 2.6.1.1
   2-Oxoglutarate + L-aspartate <-> L-glutamate + Oxaloacetate  (cytoplasm)
   Genes: 743713.3.1493.peg or 743713.3.1783.peg or 743713.3.2128.peg or 743713.3.2483.peg or 743713.3.2558.peg or 743713.3.3115.peg or 743713.3.3762.peg or 743713.3.3873.peg or 743713.3.3953.peg or 743713.3.4372.peg or 743713.3.5319.peg or 743713.3.5423.peg